One subsystem of 1314884.3 (emmamglass/ProbioticsAndWomensHealth), a genome-scale metabolic model of Lactobacillus acidophilus La-14: 12 reactions and 17 genes.
The model file names no subsystems; reactions are grouped by the subsystem or pathway that their identifiers have in BiGG, VMH, KEGG or MetaCyc, so a group may be only a fragment of its pathway.
Identifiers like saga:M5M_19155 are KEGG genes, often of other species, which seem to stand in for this genome's matching genes.

1. Quinolinate Synthase, EC 2.5.1.72
   Glycerone-phosphate + Iminoaspartate => Quinolinate + 2 H2O + Phosphate + H+  (cytosol)
   Genes: saga:M5M_19155

2. Atp:Nicotinamide-Nucleotide Adenylyltransferase, Nucleus, EC 2.7.7.1, 2.7.7.18
   Nicotinate ribonucleotide + ATP => Deamido-NAD + PPi  (cytosol)
   Genes: mul:MUL_3692 or smf:Smon_0517 or scq:SCULI_v1c07160 or lac:LBA1530

3. Nad(+) Synthetase, EC 6.3.1.5, 6.3.5.1
   ATP + NH3 + Deamido-NAD => NAD + PPi + AMP + 2 H+  (cytosol)
   Genes: lac:LBA0522

4. Nicotinate D-ribonucleotide phosphohydrolase, EC 3.1.3.5
   H2O + Nicotinate ribonucleotide => Nicotinate D-ribonucleoside + Phosphate  (cytosol)
   Genes: ibu:IB211_02953c or bih:BIP78_1623 or lcr:LCRIS_01722 or lhl:LBHH_1007 or baci:B1NLA3E_18730

5. Nicotinate Phosphoribosyltransferase, EC 2.4.2.11
   PPi + Nicotinate ribonucleotide <=> PRPP + Niacin  (cytosol)
   Genes: lac:LBA0521 or aaxa:NCTC10138_01451

6. Nicotinamidase, EC 3.5.1.19, 3.5.1.4
   H2O + Nicotinamide <=> NH3 + Niacin  (cytosol)
   Genes: dae:Dtox_2831

7. Rxnbwi-19.X, EC 2.7.1.23
   ATP + NAD <=> NADP + ADP + H+  (cytosol)
   Genes: lac:LBA0647

8. N-ribosylnicotinamide ribohydrolase, EC 3.2.2.-, 3.2.2.1
   N-Ribosylnicotinamide + H2O => Nicotinamide + H+ + beta-D-Ribofuranose  (cytosol)
   Genes: lac:LBA0865 or lac:LBA0591

9. Nicotinamide D-Ribonucleotide Phosphoribohydrolase, EC 3.2.2.14
   H2O + Nicotinamide ribonucleotide <=> H+ + Nicotinamide + alpha-D-Ribose 5-phosphate  (cytosol)

10. Atp:Nicotinamide-Nucleotide Adenylyltransferase, Nucleus, EC 2.7.7.1, 2.7.7.18
   Nicotinamide ribonucleotide + ATP <=> NAD + PPi  (cytosol)
   Genes: mul:MUL_3692 or smf:Smon_0517 or scq:SCULI_v1c07160 or lac:LBA1530

11. Nicotinamide ribonucleotide phosphohydrolase, EC 3.1.3.5
   H2O + Nicotinamide ribonucleotide <=> Phosphate + N-Ribosylnicotinamide  (cytosol)
   Genes: ibu:IB211_02953c or bih:BIP78_1623 or lcr:LCRIS_01722 or lhl:LBHH_1007 or baci:B1NLA3E_18730

12. ATP:N-ribosylnicotinamide 5'-phosphotransferase, EC 2.7.1.22
   ATP + N-Ribosylnicotinamide <=> ADP + H+ + Nicotinamide ribonucleotide  (cytosol)
   Genes: smf:Smon_0517

Genes: saga:M5M_19155, lac:LBA0865, lac:LBA0591, mul:MUL_3692, smf:Smon_0517, scq:SCULI_v1c07160, lac:LBA1530, ibu:IB211_02953c, bih:BIP78_1623, lcr:LCRIS_01722, lhl:LBHH_1007, baci:B1NLA3E_18730, lac:LBA0521, aaxa:NCTC10138_01451, lac:LBA0522, dae:Dtox_2831, lac:LBA0647

Subsystem: Nicotinate and nicotinamide metabolism